MetaCyc:NAD(P)/NADPH interconversion in an organism or community that the file does not name
Subsystem of Model Exported from COBRA Toolbox (emilpaulitz/PCM), a genome-scale metabolic model of an organism or community that the file does not name. It holds 5 reactions and 1 gene.

- Adenosine 5-triphosphate + NAD+ + 0.0650036 prot_G00154 → NADP+ + Adenosine 5-diphosphate + H+, proton in the chloroplast. NAD kinase (EC 2.7.1.23), encoded by ATTsu_0_1G29980. Rhea 18629, 18630; KEGG R00104; MetaNetX MNXR101882.
- Adenosine 5-triphosphate + NADH + 0.447799 prot_standard → NADPH + Adenosine 5-diphosphate + H+, proton in the chloroplast. ATP:NADH 2'-phosphotransferase (EC 2.7.1.86), no gene assigned. Rhea 12260, 12261; KEGG R00105; MetaNetX MNXR106390. Evidence and GPR from Uniprot or BRENDA
- NADPH + NAD+ + 0.447799 prot_standard → NADH + NADP+ in the chloroplast. NADPH:NAD+ oxidoreductase (EC 1.6.1.1, 1.6.1.2, 1.6.1.3), no gene assigned. Rhea 11692, 11693; KEGG R00112; MetaNetX MNXR101898.
- NADH + NADP+ + 0.447799 prot_standard → NADPH + NAD+ in the chloroplast. NADPH:NAD+ oxidoreductase (reversible) (EC 1.6.1.1, 1.6.1.2, 1.6.1.3), no gene assigned. Rhea 11692, 11693; KEGG R00112; MetaNetX MNXR101898.
- H2O, water + NADP+ + 0.447799 prot_standard → Orthophosphate + NAD+ in the chloroplast. NADP+ 2'-phosphohydrolase (EC 3.1.3.108), no gene assigned. Rhea 28050, 28051; KEGG R00118; MetaNetX MNXR101798. Evidence and GPR from Uniprot or BRENDA